Fe(II) oxidation in an organism or community that the file does not name
Subsystem of ecoli_k12 (kshitijtandon/fisabio-gapseq-workshop), a genome-scale metabolic model of an organism or community that the file does not name. It holds 14 reactions and 20 genes.

1. Ferrocytochrome-c:oxygen oxidoreductase, EC 1.9.3.1
   4 H+ + O2 + 4 Cytochrome c2+ -> 2 H2O + 4 Cytochrome c3+  (cytosol)
   Genes: NP_414965.1

2. quinone reductase, EC 7.1.1.2, 1.6.5.3
   H+ + NADH + Menaquinone 7 -> NAD + mql7  (cytosol)
   Genes: (NP_416779.2 and (NP_416780.1 or NP_416781.1 or NP_416982.1 or NP_417201.1) and NP_416783.1 and NP_416785.1 and NP_416786.4 and NP_416787.1 and NP_416789.2 and (NP_416977.1 or NP_417203.1)) or NP_414588.1 or NP_415524.1

3. NADH:ubiquinone oxidoreductase, EC 1.6.5.9
   H+ + NADH + Q -> NAD + QH2  (cytosol)
   Genes: NP_415627.1 and NP_416779.2 and (NP_416780.1 or NP_416781.1 or NP_416784.1 or NP_416791.3 or NP_416982.1 or NP_417201.1) and NP_416783.1 and NP_416785.1 and NP_416786.4 and NP_416787.1 and NP_416788.1 and NP_416789.2 and (NP_416790.1 or NP_416977.1 or NP_417203.1)

4. NADH dehydrogenase (ubiquinone-8 & 3 protons) (periplasm), EC 7.1.1.2, 1.6.5.3
   5 H+ [cytosol] + NADH [cytosol] + Ubiquinone-8 [cytosol] <-> NAD [cytosol] + 4 H+ [extracellular space] + Ubiquinol-8 [cytosol]
   Genes: NP_416779.2 and (NP_416780.1 or NP_416781.1 or NP_416982.1 or NP_417201.1) and NP_416783.1 and NP_416785.1 and NP_416786.4 and NP_416787.1 and NP_416789.2 and (NP_416977.1 or NP_417203.1)

5. dihydronicotinamide adenine dinucleotide-coenzyme Q reductase, EC 7.1.1.2, 1.6.5.3
   H+ + NADH + Ubiquinone-8 -> NAD + Ubiquinol-8  (cytosol)
   Genes: NP_416779.2 and (NP_416780.1 or NP_416781.1 or NP_416982.1 or NP_417201.1) and NP_416783.1 and NP_416785.1 and NP_416786.4 and NP_416787.1 and NP_416789.2 and (NP_416977.1 or NP_417203.1)

6. Complex I dehydrogenase, EC 7.1.1.2, 1.6.5.3
   H+ + NADH + Ubiquinone-6 -> NAD + Ubiquinol-6  (cytosol)
   Genes: NP_416779.2 and (NP_416780.1 or NP_416781.1 or NP_416982.1 or NP_417201.1) and NP_416783.1 and NP_416785.1 and NP_416786.4 and NP_416787.1 and NP_416789.2 and (NP_416977.1 or NP_417203.1)

7. NADH dehydrogenase (menaquinone-7 & 4 protons), EC 7.1.1.2, 1.6.5.3
   5 H+ [cytosol] + NADH [cytosol] + Menaquinone 7 [cytosol] -> NAD [cytosol] + 4 H+ [extracellular space] + mql7 [cytosol]
   Genes: NP_416779.2 and (NP_416780.1 or NP_416781.1 or NP_416982.1 or NP_417201.1) and NP_416783.1 and NP_416785.1 and NP_416786.4 and NP_416787.1 and NP_416789.2 and (NP_416977.1 or NP_417203.1)

8. NADH dehydrogenase (methylmenaquinone-7 & 4 protons), EC 7.1.1.2, 1.6.5.3
   5 H+ [cytosol] + NADH [cytosol] + methylmenaquinone 7 [cytosol] <-> NAD [cytosol] + 4 H+ [extracellular space] + methymenaquinol 7 [cytosol]
   Genes: NP_416779.2 and (NP_416780.1 or NP_416781.1 or NP_416982.1 or NP_417201.1) and NP_416783.1 and NP_416785.1 and NP_416786.4 and NP_416787.1 and NP_416789.2 and (NP_416977.1 or NP_417203.1)

9. NADH dehydrogenase (menaquinone-8 & 0 protons), EC 7.1.1.2, 1.6.5.3
   H+ + NADH + Menaquinone 8 -> NAD + Menaquinol 8  (cytosol)
   Genes: NP_416779.2 and (NP_416780.1 or NP_416781.1 or NP_416982.1 or NP_417201.1) and NP_416783.1 and NP_416785.1 and NP_416786.4 and NP_416787.1 and NP_416789.2 and (NP_416977.1 or NP_417203.1)

10. NADH dehydrogenase (menaquinone-8 & 3 protons) (periplasm), EC 7.1.1.2, 1.6.5.3
   NAD [cytosol] + 3 H+ [extracellular space] + Menaquinol 8 [cytosol] -> 4 H+ [cytosol] + NADH [cytosol] + Menaquinone 8 [cytosol]
   Genes: NP_416779.2 and (NP_416780.1 or NP_416781.1 or NP_416982.1 or NP_417201.1) and NP_416783.1 and NP_416785.1 and NP_416786.4 and NP_416787.1 and NP_416789.2 and (NP_416977.1 or NP_417203.1)

11. NADH dehydrogenase (menaquinone-8 & 2 protons), EC 7.1.1.2, 1.6.5.3
   3 H+ [cytosol] + NADH [cytosol] + Menaquinone 8 [cytosol] -> NAD [cytosol] + 2 H+ [extracellular space] + Menaquinol 8 [cytosol]
   Genes: NP_416779.2 and (NP_416780.1 or NP_416781.1 or NP_416982.1 or NP_417201.1) and NP_416783.1 and NP_416785.1 and NP_416786.4 and NP_416787.1 and NP_416789.2 and (NP_416977.1 or NP_417203.1)

12. NADH dehydrogenase (demethylmenaquinone-8 & 3 protons) (periplasm), EC 7.1.1.2, 1.6.5.3
   NAD [cytosol] + 3 H+ [extracellular space] + 2-Demethylmenaquinol 8 [cytosol] -> 4 H+ [cytosol] + NADH [cytosol] + 2-Demethylmenaquinone 8 [cytosol]
   Genes: NP_416779.2 and (NP_416780.1 or NP_416781.1 or NP_416982.1 or NP_417201.1) and NP_416783.1 and NP_416785.1 and NP_416786.4 and NP_416787.1 and NP_416789.2 and (NP_416977.1 or NP_417203.1)

13. quinone reductase, EC 7.1.1.2, 1.6.5.3
   H+ + NADH + 2-Demethylmenaquinone 8 -> NAD + 2-Demethylmenaquinol 8  (cytosol)
   Genes: (NP_416779.2 and (NP_416780.1 or NP_416781.1 or NP_416982.1 or NP_417201.1) and NP_416783.1 and NP_416785.1 and NP_416786.4 and NP_416787.1 and NP_416789.2 and (NP_416977.1 or NP_417203.1)) or NP_414588.1 or NP_415524.1

14. NADH dehydrogenase (demethylmenaquinone-8 & 2.8 protons), EC 7.1.1.2, 1.6.5.3
   3.8 H+ [cytosol] + NADH [cytosol] + 2-Demethylmenaquinone 8 [cytosol] -> NAD [cytosol] + 2.8 H+ [extracellular space] + 2-Demethylmenaquinol 8 [cytosol]
   Genes: NP_416779.2 and (NP_416780.1 or NP_416781.1 or NP_416982.1 or NP_417201.1) and NP_416783.1 and NP_416785.1 and NP_416786.4 and NP_416787.1 and NP_416789.2 and (NP_416977.1 or NP_417203.1)